NAD metabolism in Staphylococcus aureus subsp aureus EMRSA16
Subsystem of AGORA2 Staphylococcus aureus subsp aureus EMRSA16, a genome-scale metabolic model of Staphylococcus aureus subsp aureus EMRSA16, version 2.01. It holds 10 reactions and 8 genes.

- ATP + Nicotinamide adenine dinucleotide => ADP + proton + Nicotinamide adenine dinucleotide phosphate in the cytosol. NAD Kinase (EC 2.7.1.23), encoded by SIAG_RS09515.
- dTTP + Nicotinamide adenine dinucleotide => dTDP + proton + Nicotinamide adenine dinucleotide phosphate in the cytosol. NAD kinase (dTTP) (EC 2.7.1.23), encoded by SIAG_RS09515.
- hydrogenphosphate + N-Ribosylnicotinamide <=> proton + Nicotinamide + alpha-D-Ribose 1-phosphate in the cytosol. Purine-Nucleoside Phosphorylase (EC 2.4.2.-, 2.4.2.1), encoded by SIAG_RS15595 or SIAG_RS05590.
- Water + Nicotinamide => Nicotinate + Ammonium in the cytosol. nicotinamidase (EC 3.5.1.19), encoded by SIAG_RS14525.
- proton + Nicotinate + 5-Phospho-alpha-D-ribose 1-diphosphate => Nicotinate D-ribonucleotide + Diphosphate in the cytosol. NAPRTase (EC 2.4.2.11), encoded by SIAG_RS14500.
- ATP + proton + Nicotinate D-ribonucleotide => Deamino-NAD+ + Diphosphate in the cytosol. Nicotinate-Nucleotide Adenylyltransferase (EC 2.7.7.1, 2.7.7.18), encoded by 585154.3.1292.peg.
- ATP + Deamino-NAD+ + Ammonium => AMP + proton + Nicotinamide adenine dinucleotide + Diphosphate in the cytosol. NAD synthase (nh3) (EC 6.3.1.5, 6.3.5.1), encoded by 585154.3.1956.peg.
- 5,6-Dimethylbenzimidazole + Nicotinate D-ribonucleotide => N1-(5-Phospho-alpha-D-ribosyl)-5,6-dimethylbenzimidazole + proton + Nicotinate in the cytosol. Nicotinate-nucleotide dimethylbenzimidazole phosphoribosyltransferase (EC 2.4.2.21), no gene assigned.
- proton + Nicotinate + alpha-D-Ribose 1-phosphate <=> Nicotinate D-ribonucleoside + hydrogenphosphate in the cytosol. nucleotide phosphatase (EC 2.4.2.1), encoded by SIAG_RS15595 or SIAG_RS05590.
- Water + Nicotinate D-ribonucleotide => Nicotinate D-ribonucleoside + hydrogenphosphate in the cytosol. Nicotinate D-Ribonucleotide Phosphohydrolase (EC 3.1.3.-, 3.1.3.5), encoded by SIAG_RS18510.